De Novo Triacylglycerol Biosynthesis TG(i-21:0/18:0/18:0) (SMP0111375, PW112418)

Organism: Bos taurus
Category: Metabolic

Reactions and transport
1. NADH + Dihydroxyacetone phosphate + Hydrogen Ion => NAD + Glycerol 3-phosphate; catalyst: Glycerol-3-phosphate dehydrogenase [NAD(+)], cytoplasmic (GPD1)
2. Isoheneicosanoyl-CoA + Glycerol 3-phosphate => Coenzyme A + LPA(i-21:0/0:0); catalyst: Dihydroxyacetone phosphate acyltransferase (GNPAT)
3. Transport: LPA(i-21:0/0:0) [Mitochondrial Outer Membrane] => LPA(i-21:0/0:0) [Endoplasmic Reticulum Membrane]
4. Stearoyl-CoA + LPA(i-21:0/0:0) => Coenzyme A + PA(i-21:0/18:0); catalyst: 1-acyl-sn-glycerol-3-phosphate acyltransferase alpha (AGPAT1)
5. Water + PA(i-21:0/18:0) => DG(i-21:0/18:0/0:0) + Phosphate; catalyst: Lipin 1 (LPIN1)
6. Stearoyl-CoA + DG(i-21:0/18:0/0:0) => Coenzyme A + TG(i-21:0/18:0/18:0); catalyst: Diacylglycerol O-acyltransferase 1 (DGAT1)

Linked pathways
Glycolysis via Dihydroxyacetone phosphate

Proteins
Glycerol-3-phosphate dehydrogenase [NAD(+)], cytoplasmic (GPD1, Q5EA88); Dihydroxyacetone phosphate acyltransferase (GNPAT, A4IF87); Lipin 1 (LPIN1, E1BPE8); Diacylglycerol O-acyltransferase 1 (DGAT1, Q8MK44); 1-acyl-sn-glycerol-3-phosphate acyltransferase alpha (AGPAT1, Q95JH2)

Metabolites
Coenzyme A; DG(i-21:0/18:0/0:0); Dihydroxyacetone phosphate; Glycerol 3-phosphate; Hydrogen Ion; Isoheneicosanoyl-CoA; LPA(i-21:0/0:0); NAD; NADH; PA(i-21:0/18:0); Phosphate; Stearoyl-CoA; TG(i-21:0/18:0/18:0); Water

Summary
A triglyceride (TG, triacylglycerol, TAG, or triacylglyceride) is an ester derived from glycerol and three fatty acids. Triglycerides are the main constituents of body fat in humans and other animals, as well as vegetable fat. They are also present in the blood to enable the bidirectional transference of adipose fat and blood glucose from the liver, and are a major component of human skin oils (Wikipedia). De novo biosynthesis of triglycerides is also known as the phosphatidic acid pathway, and it is mainly associated with the liver and adipose tissue. All membrane-localized enzymes are coloured dark green in the image. First, dihydroxyacetone phosphate (or glycerone phosphate) from glycolysis is used by the cytosolic enzyme glycerol-3-phosphate dehydrogenase [NAD(+)] to synthesize sn-glycerol 3-phosphate. Second, the mitochondrial outer membrane enzyme glycerol-3-phosphate acyltransferase esterifies an acyl-group to the sn-1 position of sn-glycerol 3-phosphate to form 1-acyl-sn-glycerol 3-phosphate (lysophosphatidic acid or LPA). The next three steps are localized to the endoplasmic reticulum membrane. The enzyme 1-acyl-sn-glycerol-3-phosphate acyltransferase converts LPA into phosphatidic acid (1,2-diacyl-sn-glycerol 3-phosphate) by esterifying an acyl-group to the sn-2 position of the glycerol backbone. Next, magnesium-dependent phosphatidate phosphatase catalyzes the conversion of phosphatidic acid into diacylglycerol. Last, the enzyme diacylglycerol O-acyltransferase synthesizes triacylglycerol from diacylglycerol and a fatty acyl-CoA.